AGORA2 Haemophilus influenzae NT127: Glycerophospholipid metabolism (part 1 of 2)
Organism: Haemophilus influenzae NT127
175 reactions and 18 genes.
Reactions are grouped by the subsystem they have in other AGORA2 strains.

1. 14-methyl-hexa-decanoyl-ACP[acyl-carrier-protein] transferase (AIHPDCOATA), EC 2.3.1.180
   14-methyl-hexa-decanoyl-ACP + CoA ⇌ acyl carrier protein + fa12coa,Anteiso-C17:0 CoA Anteisoheptadecanoyl-CoA  (cytoplasm)
   Genes: HIAG_RS05035

2. 2-methylbutanoyl-CoA[acyl-carrier-protein] transferase (2MBCOATA), EC 2.3.1.180
   2-methylbutanoyl-CoA(4-) + acyl carrier protein ⇌ 2-methylbutanoyl-ACP,2-methylbutyryl-ACP + CoA  (cytoplasm)
   Genes: HIAG_RS05035

3. 12-methyl-tetra-decanoyl-ACP[acyl-carrier-protein] transferase (AIPDCOATA), EC 2.3.1.180
   12-methyl-tetra-decanoyl-ACP + CoA ⇌ acyl carrier protein + fa4coa,Anteiso-C15:0 CoA Anteisopentadecanoyl-CoA  (cytoplasm)
   Genes: HIAG_RS05035

4. 2-methylpropionyl-CoA[acyl-carrier-protein] transferase (IBCOATA), EC 2.3.1.180
   acyl carrier protein + isobutyryl-CoA(4-) ⇌ 2-methylpropionyl-ACP,isobutyryl-ACP + CoA  (cytoplasm)
   Genes: HIAG_RS05035

5. 14-methyl-pentadecanoyl-ACP[acyl-carrier-protein] transferase (IHDCOATA), EC 2.3.1.180
   14-methyl-pentadecanoyl-ACP + CoA ⇌ acyl carrier protein + fa6coa,Iso-C16:0 CoA Isohexadecanoyl-CoA  (cytoplasm)
   Genes: HIAG_RS05035

6. 15-methyl-hexa-decanoyl-ACP[acyl-carrier-protein] transferase (IHPDCOATA), EC 2.3.1.180
   15-methyl-hexa-decanoyl-ACP + CoA ⇌ acyl carrier protein + fa11coa, Iso-C17:0 CoA Isoheptadecanoyl-CoA  (cytoplasm)
   Genes: HIAG_RS05035

7. 13-methyl-tetra-decanoyl-ACP[acyl-carrier-protein] transferase (IPDCOATA), EC 2.3.1.180
   13-methyl-tetra-decanoyl-ACP + CoA ⇌ acyl carrier protein + fa3coa,Iso-C15:0 CoA Isopentadecanoyl-CoA  (cytoplasm)
   Genes: HIAG_RS05035

8. 12-methyl-tridecanoyl-ACP[acyl-carrier-protein] transferase (ITDCOATA), EC 2.3.1.180
   12-methyl-tridecanoyl-ACP + CoA ⇌ acyl carrier protein + fa1coa,Iso-C14:0 CoA Isotetradecanoyl-CoA  (cytoplasm)
   Genes: HIAG_RS05035

9. 3-methylbutanoyl-CoA[acyl-carrier-protein] transferase (IVCOATA), EC 2.3.1.180
   acyl carrier protein + Isovaleryl-CoA ⇌ 3-methylbutanoyl-ACP,isovaleryl-ACP + CoA  (cytoplasm)
   Genes: HIAG_RS05035

10. hexadecanoyl-ACP[acyl-carrier-protein] transferase (PMTCOATA), EC 2.3.1.180
   CoA + Palmitoyl-ACP (n-C16:0ACP) ⇌ acyl carrier protein + Palmitoyl-CoA (n-C16:0CoA)  (cytoplasm)
   Genes: HIAG_RS05035

11. stearyl-ACP[acyl-carrier-protein] transferase (STCOATA), EC 2.3.1.180
   CoA + Octadecanoyl-ACP (n-C18:0ACP) ⇌ acyl carrier protein + Stearoyl-CoA (n-C18:0CoA)  (cytoplasm)
   Genes: HIAG_RS05035

12. tetradecanoyl-ACP[acyl-carrier-protein] transferase (TDCOATA), EC 2.3.1.180
   CoA + Myristoyl-ACP (n-C14:0ACP) ⇌ acyl carrier protein + Tetradecanoyl-CoA (n-C14:0CoA)  (cytoplasm)
   Genes: HIAG_RS05035

13. myristoyl-1-acylglycerol-3-phosphate O-acyltransferase (ACOAAGPAT140), EC 2.3.1.51
   1-tetradecanoyl-sn-glycerol 3-phosphate + Tetradecanoyl-CoA (n-C14:0CoA) → CoA + 1,2-ditetradecanoyl-sn-glycerol 3-phosphate  (cytoplasm)
   Genes: HIAG_RS01190

14. CDP-diacylglycerol synthetase (n-C14:0) (DASYN140), EC 2.7.7.41
   CTP + H+ + 1,2-ditetradecanoyl-sn-glycerol 3-phosphate → CDP-1,2-ditetradecanoylglycerol + Diphosphate  (cytoplasm)
   Genes: HIAG_RS08085

15. Phosphatidylglycerol synthase (n-C14:0) (PGSA140), EC 2.7.8.5
   CDP-1,2-ditetradecanoylglycerol + Glycerol 3-phosphate → CMP + H+ + Phosphatidylglycerophosphate (ditetradecanoyl, n-C14:0)  (cytoplasm)
   Genes: HIAG_RS00665

16. phosphatidylglycerol phosphate phosphatase (n-C14:0) (PGPP140), EC 3.1.3.27
   H2O + Phosphatidylglycerophosphate (ditetradecanoyl, n-C14:0) → Phosphatidylglycerol (ditetradecanoyl, n-C14:0) + phosphate  (cytoplasm)
   Genes: HIAG_RS04525 or HIAG_RS04760

17. Phosphatidylserine syntase (n-C14:0) (PSSA140), EC 2.7.8.8
   CDP-1,2-ditetradecanoylglycerol + L-serine → CMP + H+ + phosphatidylserine (ditetradecanoyl, n-C14:0)  (cytoplasm)
   Genes: HIAG_RS05350

18. Phosphatidylserine decarboxylase (n-C14:0) (PSD140), EC 4.1.1.65
   H+ + phosphatidylserine (ditetradecanoyl, n-C14:0) → CO2 + phosphatidylethanolamine (ditetradecanoyl, n-C14:0)  (cytoplasm)
   Genes: HIAG_RS05015

19. stearoyl-1-acylglycerol-3-phosphate O-acyltransferase (ACOAAGPAT180), EC 2.3.1.51
   1-octadecanoyl-sn-glycerol 3-phosphate + Stearoyl-CoA (n-C18:0CoA) → CoA + 1,2-dioctadecanoyl-sn-glycerol 3-phosphate  (cytoplasm)
   Genes: HIAG_RS01190

20. CDP-diacylglycerol synthetase (n-C18:0) (DASYN180), EC 2.7.7.41
   CTP + H+ + 1,2-dioctadecanoyl-sn-glycerol 3-phosphate → CDP-1,2-dioctadecanoylglycerol + Diphosphate  (cytoplasm)
   Genes: HIAG_RS08085

21. Phosphatidylglycerol synthase (n-C18:0) (PGSA180), EC 2.7.8.5
   CDP-1,2-dioctadecanoylglycerol + Glycerol 3-phosphate → CMP + H+ + Phosphatidylglycerophosphate (dioctadecanoyl, n-C18:0)  (cytoplasm)
   Genes: HIAG_RS00665

22. phosphatidylglycerol phosphate phosphatase (n-C18:0) (PGPP180), EC 3.1.3.27
   H2O + Phosphatidylglycerophosphate (dioctadecanoyl, n-C18:0) → Phosphatidylglycerol (dioctadecanoyl, n-C18:0) + phosphate  (cytoplasm)
   Genes: HIAG_RS04525 or HIAG_RS04760

23. stearoyl-cardiolipin synthase (CLPNS180), EC 2.7.8.-
   2 Phosphatidylglycerol (dioctadecanoyl, n-C18:0) ⇌ cardiolipin (tetraoctadecanoyl, n-C18:0) + Glycerol  (cytoplasm)

24. anteisoheptadecanoyl-cardiolipin synthase (CLPNSAI17), EC 2.7.8.-
   2 Phosphatidylglycerol (14-methyl-hexadecanoyl, anteiso-C17) ⇌ cardiolipin (14-methyl-hexadecanoyl, anteiso-C17) + Glycerol  (cytoplasm)

25. isoheptadecanoyl-cardiolipin synthase (CLPNSI17), EC 2.7.8.-
   2 Phosphatidylglycerol (15-methyl-hexadecanoyl, iso-C17) ⇌ cardiolipin (15-methyl-hexadecanoyl, iso-C17) + Glycerol  (cytoplasm)

26. Glycerol Kinase (GLYK), EC 2.7.1.30
   ATP + Glycerol → ADP + Glycerol 3-phosphate + H+  (cytoplasm)
   Genes: HIAG_RS02055

27. glycerol-3-phosphate acyltransferase (C12:0) (G3PAT120), EC 2.3.1.15
   Dodecanoyl-ACP (n-C12:0ACP) + Glycerol 3-phosphate → 1-acyl-sn-glycerol 3-phosphate(2-) + acyl carrier protein  (cytoplasm)
   Genes: HIAG_RS01255 or (unknown gene and HIAG_RS02705)

28. 1-tetradecanoyl-sn-glycerol 3-phosphate O-acyltransferase (n-C12:0) (AGPAT120), EC 2.3.1.51
   1-acyl-sn-glycerol 3-phosphate(2-) + Dodecanoyl-ACP (n-C12:0ACP) → acyl carrier protein + 1,2-didodecanoyl-sn-glycerol 3-phosphate  (cytoplasm)
   Genes: HIAG_RS01190

29. CDP-diacylglycerol synthetase (n-C12:0) (DASYN120), EC 2.7.7.41
   CTP + H+ + 1,2-didodecanoyl-sn-glycerol 3-phosphate → CDP-1,2-didodecanoylglycerol + Diphosphate  (cytoplasm)
   Genes: HIAG_RS08085

30. Phosphatidylglycerol synthase (n-C12:0) (PGSA120), EC 2.7.8.5
   CDP-1,2-didodecanoylglycerol + Glycerol 3-phosphate → CMP + H+ + Phosphatidylglycerophosphate (didodecanoyl, n-C12:0)  (cytoplasm)
   Genes: HIAG_RS00665

31. phosphatidylglycerol phosphate phosphatase (n-C14:0) (PGPP120), EC 3.1.3.27
   H2O + Phosphatidylglycerophosphate (didodecanoyl, n-C12:0) → Phosphatidylglycerol (didodecanoyl, n-C12:0) + phosphate  (cytoplasm)
   Genes: HIAG_RS04525 or HIAG_RS04760

32. Phosphatidylserine syntase (n-C12:0) (PSSA120), EC 2.7.8.8
   CDP-1,2-didodecanoylglycerol + L-serine → CMP + H+ + phosphatidylserine (didodecanoyl, n-C12:0)  (cytoplasm)
   Genes: HIAG_RS05350

33. Phosphatidylserine decarboxylase (n-C12:0) (PSD120), EC 4.1.1.65
   H+ + phosphatidylserine (didodecanoyl, n-C12:0) → CO2 + phosphatidylethanolamine (didodecanoyl, n-C12:0)  (cytoplasm)
   Genes: HIAG_RS05015

34. Lysophospholipase L1 (2-acylglycerophosphotidate, n-C12:0) (LPLIPAL1A120), EC 3.1.1.5
   1-acyl-sn-glycerol 3-phosphate(2-) + H2O → laurate + Glycerol 3-phosphate + H+  (cytoplasm)
   Genes: HIAG_RS00270 or HIAG_RS01075

35. glycerol-3-phosphate acyltransferase (C14:0) (G3PAT140), EC 2.3.1.15
   Glycerol 3-phosphate + Myristoyl-ACP (n-C14:0ACP) → 1-tetradecanoyl-sn-glycerol 3-phosphate + acyl carrier protein  (cytoplasm)
   Genes: HIAG_RS01255 or (HIAG_RS02705 and unknown gene)

36. 1-tetradecanoyl-sn-glycerol 3-phosphate O-acyltransferase (n-C14:0) (AGPAT140), EC 2.3.1.51
   1-tetradecanoyl-sn-glycerol 3-phosphate + Myristoyl-ACP (n-C14:0ACP) → acyl carrier protein + 1,2-ditetradecanoyl-sn-glycerol 3-phosphate  (cytoplasm)
   Genes: HIAG_RS01190

37. Lysophospholipase L1 (2-acylglycerophosphotidate, n-C14:0) (LPLIPAL1A140), EC 3.1.1.5
   1-tetradecanoyl-sn-glycerol 3-phosphate + H2O → Glycerol 3-phosphate + H+ + tetradecanoate (n-C14:0)  (cytoplasm)
   Genes: HIAG_RS00270 or HIAG_RS01075

38. glycerol-3-phosphate acyltransferase (C14:1) (G3PAT141), EC 2.3.1.15
   Glycerol 3-phosphate + cis-tetradec-7-enoyl-[acyl-carrier protein] (n-C14:1) → 1-tetradec-7-enoyl-sn-glycerol 3-phosphate + acyl carrier protein  (cytoplasm)
   Genes: HIAG_RS01255 or (HIAG_RS02705 and unknown gene)

39. 1-tetradec-7-enoyl-sn-glycerol 3-phosphate O-acyltransferase (n-C14:1) (AGPAT141), EC 2.3.1.51
   1-tetradec-7-enoyl-sn-glycerol 3-phosphate + cis-tetradec-7-enoyl-[acyl-carrier protein] (n-C14:1) → acyl carrier protein + 1,2-ditetradec-7-enoyl-sn-glycerol 3-phosphate  (cytoplasm)
   Genes: HIAG_RS01190

40. CDP-diacylglycerol synthetase (n-C14:1) (DASYN141), EC 2.7.7.41
   CTP + H+ + 1,2-ditetradec-7-enoyl-sn-glycerol 3-phosphate → CDP-1,2-ditetradec-7-enoylglycerol + Diphosphate  (cytoplasm)
   Genes: HIAG_RS08085

41. Phosphatidylglycerol synthase (n-C14:1) (PGSA141), EC 2.7.8.5
   CDP-1,2-ditetradec-7-enoylglycerol + Glycerol 3-phosphate → CMP + H+ + Phosphatidylglycerophosphate (ditetradec-7-enoyl, n-C14:1)  (cytoplasm)
   Genes: HIAG_RS00665

42. phosphatidylglycerol phosphate phosphatase (n-C14:1) (PGPP141), EC 3.1.3.27
   H2O + Phosphatidylglycerophosphate (ditetradec-7-enoyl, n-C14:1) → Phosphatidylglycerol (ditetradec-7-enoyl, n-C14:1) + phosphate  (cytoplasm)
   Genes: HIAG_RS04525 or HIAG_RS04760

43. Phosphatidylserine syntase (n-C14:1) (PSSA141), EC 2.7.8.8
   CDP-1,2-ditetradec-7-enoylglycerol + L-serine → CMP + H+ + phosphatidylserine (ditetradec-7-enoyl, n-C14:1)  (cytoplasm)
   Genes: HIAG_RS05350

44. Phosphatidylserine decarboxylase (n-C14:1) (PSD141), EC 4.1.1.65
   H+ + phosphatidylserine (ditetradec-7-enoyl, n-C14:1) → CO2 + phosphatidylethanolamine (ditetradec-7-enoyl, n-C14:1)  (cytoplasm)
   Genes: HIAG_RS05015

45. Lysophospholipase L1 (2-acylglycerophosphotidate, n-C14:1) (LPLIPAL1A141), EC 3.1.1.5
   1-tetradec-7-enoyl-sn-glycerol 3-phosphate + H2O → Glycerol 3-phosphate + H+ + tetradecenoate (n-C14:1)  (cytoplasm)
   Genes: HIAG_RS00270 or HIAG_RS01075

46. glycerol-3-phosphate acyltransferase (C16:0) (G3PAT160), EC 2.3.1.15
   Glycerol 3-phosphate + Palmitoyl-ACP (n-C16:0ACP) → 1-hexadecanoyl-sn-glycerol 3-phosphate + acyl carrier protein  (cytoplasm)
   Genes: HIAG_RS01255 or (HIAG_RS02705 and unknown gene)

47. palmitoyl-1-acylglycerol-3-phosphate O-acyltransferase (ACOAAGPAT160), EC 2.3.1.51
   1-hexadecanoyl-sn-glycerol 3-phosphate + Palmitoyl-CoA (n-C16:0CoA) → CoA + 1,2-dihexadecanoyl-sn-glycerol 3-phosphate  (cytoplasm)
   Genes: HIAG_RS01190

48. CDP-diacylglycerol synthetase (n-C16:0) (DASYN160), EC 2.7.7.41
   CTP + H+ + 1,2-dihexadecanoyl-sn-glycerol 3-phosphate → CDP-1,2-dihexadecanoylglycerol + Diphosphate  (cytoplasm)
   Genes: HIAG_RS08085

49. Phosphatidylglycerol synthase (n-C16:0) (PGSA160), EC 2.7.8.5
   CDP-1,2-dihexadecanoylglycerol + Glycerol 3-phosphate → CMP + H+ + Phosphatidylglycerophosphate (dihexadecanoyl, n-C16:0)  (cytoplasm)
   Genes: HIAG_RS00665

50. phosphatidylglycerol phosphate phosphatase (n-C16:0) (PGPP160), EC 3.1.3.27
   H2O + Phosphatidylglycerophosphate (dihexadecanoyl, n-C16:0) → Phosphatidylglycerol (dihexadecanoyl, n-C16:0) + phosphate  (cytoplasm)
   Genes: HIAG_RS04525 or HIAG_RS04760

51. Phosphatidylserine syntase (n-C16:0) (PSSA160), EC 2.7.8.8
   CDP-1,2-dihexadecanoylglycerol + L-serine → CMP + H+ + phosphatidylserine (dihexadecanoyl, n-C16:0)  (cytoplasm)
   Genes: HIAG_RS05350

52. Phosphatidylserine decarboxylase (n-C16:0) (PSD160), EC 4.1.1.65
   H+ + phosphatidylserine (dihexadecanoyl, n-C16:0) → CO2 + phosphatidylethanolamine (dihexadecanoyl, n-C16:0)  (cytoplasm)
   Genes: HIAG_RS05015

53. 1-hexadecanoyl-sn-glycerol 3-phosphate O-acyltransferase (n-C16:0) (AGPAT160), EC 2.3.1.51
   1-hexadecanoyl-sn-glycerol 3-phosphate + Palmitoyl-ACP (n-C16:0ACP) → acyl carrier protein + 1,2-dihexadecanoyl-sn-glycerol 3-phosphate  (cytoplasm)
   Genes: HIAG_RS01190

54. Lysophospholipase L1 (2-acylglycerophosphotidate, n-C16:0) (LPLIPAL1A160), EC 3.1.1.5
   1-hexadecanoyl-sn-glycerol 3-phosphate + H2O → Glycerol 3-phosphate + H+ + Hexadecanoate (n-C16:0)  (cytoplasm)
   Genes: HIAG_RS00270 or HIAG_RS01075

55. glycerol-3-phosphate acyltransferase (C16:1) (G3PAT161), EC 2.3.1.15
   Glycerol 3-phosphate + cis-hexadec-9-enoyl-[acyl-carrier protein] (n-C16:1) → 1-hexadec-9-enoyl-sn-glycerol 3-phosphate + acyl carrier protein  (cytoplasm)
   Genes: HIAG_RS01255 or (HIAG_RS02705 and unknown gene)

56. 1-hexadec-7-enoyl-sn-glycerol 3-phosphate O-acyltransferase (n-C16:1) (AGPAT161), EC 2.3.1.51
   1-hexadec-9-enoyl-sn-glycerol 3-phosphate + cis-hexadec-9-enoyl-[acyl-carrier protein] (n-C16:1) → acyl carrier protein + 1,2-dihexadec-9-enoyl-sn-glycerol 3-phosphate  (cytoplasm)
   Genes: HIAG_RS01190

57. CDP-diacylglycerol synthetase (n-C16:1) (DASYN161), EC 2.7.7.41
   CTP + H+ + 1,2-dihexadec-9-enoyl-sn-glycerol 3-phosphate → CDP-1,2-dihexadec-9-enoylglycerol + Diphosphate  (cytoplasm)
   Genes: HIAG_RS08085

58. Phosphatidylglycerol synthase (n-C16:1) (PGSA161), EC 2.7.8.5
   CDP-1,2-dihexadec-9-enoylglycerol + Glycerol 3-phosphate → CMP + H+ + Phosphatidylglycerophosphate (dihexadec-9-enoyl, n-C16:1)  (cytoplasm)
   Genes: HIAG_RS00665

59. phosphatidylglycerol phosphate phosphatase (n-C16:1) (PGPP161), EC 3.1.3.27
   H2O + Phosphatidylglycerophosphate (dihexadec-9-enoyl, n-C16:1) → Phosphatidylglycerol (dihexadec-9-enoyl, n-C16:1) + phosphate  (cytoplasm)
   Genes: HIAG_RS04525 or HIAG_RS04760

60. Phosphatidylserine syntase (n-C16:1) (PSSA161), EC 2.7.8.8
   CDP-1,2-dihexadec-9-enoylglycerol + L-serine → CMP + H+ + phosphatidylserine (dihexadec-9-enoyl, n-C16:1)  (cytoplasm)
   Genes: HIAG_RS05350

61. Phosphatidylserine decarboxylase (n-C16:1) (PSD161), EC 4.1.1.65
   H+ + phosphatidylserine (dihexadec-9-enoyl, n-C16:1) → CO2 + phosphatidylethanolamine (dihexadec-9enoyl, n-C16:1)  (cytoplasm)
   Genes: HIAG_RS05015

62. Lysophospholipase L1 (2-acylglycerophosphotidate, n-C16:1) (LPLIPAL1A161), EC 3.1.1.5
   1-hexadec-9-enoyl-sn-glycerol 3-phosphate + H2O → Glycerol 3-phosphate + H+ + Hexadecenoate (n-C16:1)  (cytoplasm)
   Genes: HIAG_RS00270 or HIAG_RS01075

63. glycerol-3-phosphate acyltransferase (C18:0) (G3PAT180), EC 2.3.1.15
   Glycerol 3-phosphate + Octadecanoyl-ACP (n-C18:0ACP) → 1-octadecanoyl-sn-glycerol 3-phosphate + acyl carrier protein  (cytoplasm)
   Genes: HIAG_RS01255 or (HIAG_RS02705 and unknown gene)

64. 1-octadecanoyl-sn-glycerol 3-phosphate O-acyltransferase (n-C18:0) (AGPAT180), EC 2.3.1.51
   1-octadecanoyl-sn-glycerol 3-phosphate + Octadecanoyl-ACP (n-C18:0ACP) → acyl carrier protein + 1,2-dioctadecanoyl-sn-glycerol 3-phosphate  (cytoplasm)
   Genes: HIAG_RS01190

65. Lysophospholipase L1 (2-acylglycerophosphotidate, n-C18:0) (LPLIPAL1A180), EC 3.1.1.5
   1-octadecanoyl-sn-glycerol 3-phosphate + H2O → Glycerol 3-phosphate + H+ + octadecanoate (n-C18:0)  (cytoplasm)
   Genes: HIAG_RS00270 or HIAG_RS01075

66. glycerol-3-phosphate acyltransferase (C18:1) (G3PAT181), EC 2.3.1.15
   Glycerol 3-phosphate + cis-octadec-11-enoyl-[acyl-carrier protein] (n-C18:1) → 1-octadec-11-enoyl-sn-glycerol 3-phosphate + acyl carrier protein  (cytoplasm)
   Genes: HIAG_RS01255 or (unknown gene and HIAG_RS02705)

67. 1-octadec-7-enoyl-sn-glycerol 3-phosphate O-acyltransferase (n-C18:1) (AGPAT181), EC 2.3.1.51
   1-octadec-11-enoyl-sn-glycerol 3-phosphate + cis-octadec-11-enoyl-[acyl-carrier protein] (n-C18:1) → acyl carrier protein + 1,2-dioctadec-11-enoyl-sn-glycerol 3-phosphate  (cytoplasm)
   Genes: HIAG_RS01190

68. CDP-diacylglycerol synthetase (n-C18:1) (DASYN181), EC 2.7.7.41
   CTP + H+ + 1,2-dioctadec-11-enoyl-sn-glycerol 3-phosphate → CDP-1,2-dioctadec-11-enoylglycerol + Diphosphate  (cytoplasm)
   Genes: HIAG_RS08085

69. Phosphatidylglycerol synthase (n-C18:1) (PGSA181), EC 2.7.8.5
   CDP-1,2-dioctadec-11-enoylglycerol + Glycerol 3-phosphate → CMP + H+ + Phosphatidylglycerophosphate (dioctadec-11-enoyl, n-C18:1)  (cytoplasm)
   Genes: HIAG_RS00665

70. phosphatidylglycerol phosphate phosphatase (n-C18:1) (PGPP181), EC 3.1.3.27
   H2O + Phosphatidylglycerophosphate (dioctadec-11-enoyl, n-C18:1) → Phosphatidylglycerol (dioctadec-11-enoyl, n-C18:1) + phosphate  (cytoplasm)
   Genes: HIAG_RS04525 or HIAG_RS04760

71. Phosphatidylserine syntase (n-C18:1) (PSSA181), EC 2.7.8.8
   CDP-1,2-dioctadec-11-enoylglycerol + L-serine → CMP + H+ + phosphatidylserine (dioctadec-11-enoyl, n-C18:1)  (cytoplasm)
   Genes: HIAG_RS05350

72. Phosphatidylserine decarboxylase (n-C18:1) (PSD181), EC 4.1.1.65
   H+ + phosphatidylserine (dioctadec-11-enoyl, n-C18:1) → CO2 + phosphatidylethanolamine (dioctadec-11-enoyl, n-C18:1)  (cytoplasm)
   Genes: HIAG_RS05015

73. Lysophospholipase L1 (2-acylglycerophosphotidate, n-C18:1) (LPLIPAL1A181), EC 3.1.1.5
   1-octadec-11-enoyl-sn-glycerol 3-phosphate + H2O → Glycerol 3-phosphate + H+ + octadecenoate (n-C18:1)  (cytoplasm)
   Genes: HIAG_RS00270 or HIAG_RS01075

74. anteisopentadecanoyl-glycerol-3-phosphate O-acyltransferase (G3PATAI15), EC 2.3.1.15
   fa4coa,Anteiso-C15:0 CoA Anteisopentadecanoyl-CoA + Glycerol 3-phosphate + H+ → 1-anteisopentadecanoyl-sn-glycerol 3-phosphate (12-methyl-tetradecanoyl, anteiso-C15) + CoA  (cytoplasm)
   Genes: HIAG_RS01255 or (HIAG_RS02705 and unknown gene)

75. anteisopentadecanoyl-1-acylglycerol-3-phosphate O-acyltransferase (ACOAAGPATAI15), EC 2.3.1.51
   1-anteisopentadecanoyl-sn-glycerol 3-phosphate (12-methyl-tetradecanoyl, anteiso-C15) + fa4coa,Anteiso-C15:0 CoA Anteisopentadecanoyl-CoA → CoA + H+ + 1,2-dianteisopentadecanoyl-sn-glycerol 3-phosphate (12-methyl-tetradecanoyl, anteiso-C15)  (cytoplasm)
   Genes: HIAG_RS01190

76. anteisopentadecanoyl-phosphatidate cytidylyltransferase (DASYNAI15), EC 2.7.7.41
   CTP + H+ + 1,2-dianteisopentadecanoyl-sn-glycerol 3-phosphate (12-methyl-tetradecanoyl, anteiso-C15) → CDP-1,2-dianteisopentadecanoylglycerol (12-methyl-tetradecanoyl, anteiso-C15) + Diphosphate  (cytoplasm)
   Genes: HIAG_RS08085

77. anteisopentadecanoyl-CDPdiacylglycerolsn-glycerol-3-phosphate 3-phosphatidyltransferase (PGSAAI15), EC 2.7.8.5
   CDP-1,2-dianteisopentadecanoylglycerol (12-methyl-tetradecanoyl, anteiso-C15) + Glycerol 3-phosphate → CMP + H+ + Phosphatidylglycerophosphate (12-methyl-tetradecanoyl, anteiso-C15)  (cytoplasm)
   Genes: HIAG_RS00665

78. anteisopentadecanoyl-Phosphatidylglycerophosphate phosphohydrolase (PGPPAI15), EC 3.1.3.27
   H2O + Phosphatidylglycerophosphate (12-methyl-tetradecanoyl, anteiso-C15) → Phosphatidylglycerol (12-methyl-tetradecanoyl, anteiso-C15) + phosphate  (cytoplasm)
   Genes: HIAG_RS04525 or HIAG_RS04760

79. anteisopentadecanoyl-CDPdiacylglycerol-serine O-phosphatidyltransferase (PSSAAI15), EC 2.7.8.8
   CDP-1,2-dianteisopentadecanoylglycerol (12-methyl-tetradecanoyl, anteiso-C15) + L-serine → CMP + H+ + Phosphatidylserine (12-methyl-tetradecanoyl, anteiso-C15)  (cytoplasm)
   Genes: HIAG_RS05350

80. anteisopentadecanoyl-phosphatidylserine decarboxylase (PSDAI15), EC 4.1.1.65
   H+ + Phosphatidylserine (12-methyl-tetradecanoyl, anteiso-C15) → CO2 + Phosphatidylethanolamine (12-methyl-tetradecanoyl, anteiso-C15)  (cytoplasm)
   Genes: HIAG_RS05015

81. anteisoheptadecanoyl-glycerol-3-phosphate O-acyltransferase (G3PATAI17), EC 2.3.1.15
   fa12coa,Anteiso-C17:0 CoA Anteisoheptadecanoyl-CoA + Glycerol 3-phosphate → 1-anteisoheptadecanoyl-sn-glycerol 3-phosphate (14-methyl-hexadecanoyl, anteiso-C17) + CoA  (cytoplasm)
   Genes: HIAG_RS01255 or (unknown gene and HIAG_RS02705)

82. anteisoheptadecanoyl-1-acylglycerol-3-phosphate O-acyltransferase (ACOAAGPATAI17), EC 2.3.1.51
   1-anteisoheptadecanoyl-sn-glycerol 3-phosphate (14-methyl-hexadecanoyl, anteiso-C17) + fa12coa,Anteiso-C17:0 CoA Anteisoheptadecanoyl-CoA → CoA + 1,2-dianteisoheptadecanoyl-sn-glycerol 3-phosphate (14-methyl-hexadecanoyl, anteiso-C17)  (cytoplasm)
   Genes: HIAG_RS01190

83. anteisoheptadecanoyl-phosphatidate cytidylyltransferase (DASYNAI17), EC 2.7.7.41
   CTP + H+ + 1,2-dianteisoheptadecanoyl-sn-glycerol 3-phosphate (14-methyl-hexadecanoyl, anteiso-C17) → CDP-1,2-dianteisoheptadecanoylglycerol (14-methyl-hexadecanoyl, anteiso-C17) + Diphosphate  (cytoplasm)
   Genes: HIAG_RS08085

84. anteisoheptadecanoyl-CDPdiacylglycerolsn-glycerol-3-phosphate 3-phosphatidyltransferase (PGSAAI17), EC 2.7.8.5
   CDP-1,2-dianteisoheptadecanoylglycerol (14-methyl-hexadecanoyl, anteiso-C17) + Glycerol 3-phosphate → CMP + H+ + Phosphatidylglycerophosphate (14-methyl-hexadecanoyl, anteiso-C17)  (cytoplasm)
   Genes: HIAG_RS00665

85. anteisoheptadecanoyl-Phosphatidylglycerophosphate phosphohydrolase (PGPPAI17), EC 3.1.3.27
   H2O + Phosphatidylglycerophosphate (14-methyl-hexadecanoyl, anteiso-C17) → Phosphatidylglycerol (14-methyl-hexadecanoyl, anteiso-C17) + phosphate  (cytoplasm)
   Genes: HIAG_RS04525 or HIAG_RS04760

86. anteisoheptadecanoyl-CDPdiacylglycerol-serine O-phosphatidyltransferase (PSSAAI17), EC 2.7.8.8
   CDP-1,2-dianteisoheptadecanoylglycerol (14-methyl-hexadecanoyl, anteiso-C17) + L-serine → CMP + H+ + Phosphatidylserine (14-methyl-hexadecanoyl, anteiso-C17)  (cytoplasm)
   Genes: HIAG_RS05350

87. anteisoheptadecanoyl-phosphatidylserine decarboxylase (PSDAI17), EC 4.1.1.65
   H+ + Phosphatidylserine (14-methyl-hexadecanoyl, anteiso-C17) → CO2 + Phosphatidylethanolamine (14-methyl-hexadecanoyl, anteiso-C17)  (cytoplasm)
   Genes: HIAG_RS05015

88. isotetradecanoyl-glycerol-3-phosphate O-acyltransferase (G3PATI14), EC 2.3.1.15
   Glycerol 3-phosphate + H+ + fa1coa,Iso-C14:0 CoA Isotetradecanoyl-CoA → 1-isotetradecanoyl-sn-glycerol 3-phosphate (12-methyl-tridecanoyl, iso-C14) + CoA  (cytoplasm)
   Genes: HIAG_RS01255 or (unknown gene and HIAG_RS02705)

89. isotetradecanoyl-1-acylglycerol-3-phosphate O-acyltransferase (ACOAAGPATI14), EC 2.3.1.51
   1-isotetradecanoyl-sn-glycerol 3-phosphate (12-methyl-tridecanoyl, iso-C14) + fa1coa,Iso-C14:0 CoA Isotetradecanoyl-CoA → CoA + H+ + 1,2-diisotetradecanoyl-sn-glycerol 3-phosphate (12-methyl-tridecanoyl, iso-C14)  (cytoplasm)
   Genes: HIAG_RS01190